Path2Models BMID000000140218: Ascorbate and aldarate metabolism
Organism: Pseudomonas stutzeri (strain ATCC 17588 / DSM 5190 / CCUG 11256 / JCM 5965 / LMG 11199 / NCIMB 11358 / Stanier 221)
4 reactions and 4 genes.
The model assigns no subsystems; reactions are grouped by the KEGG pathway of their KEGG reaction, so a group may be only a fragment of its pathway. Arrows are two-way because the pipeline did not curate directions.

reaction | equation | compartment | EC | gene rule | PMID
MNXR5727_i: 2,5-dioxopentanoate:NADP+ 5-oxidoreductase | H2O + NADP(+) + 2,5-dioxopentanoate ⇌ 2 H(+) + 2-oxoglutarate + NADPH | intracellular | 1.2.1.-, 1.2.1.26, 1.2.1.3 | PSTAB_1965 or PSTAB_3643 | -
MNXR26808_i: L-galactose:NAD+ 1-oxidoreductase | H(+) + NADH(2-) + L-galactono-1,4-lactone ⇌ L-galactopyranose + NAD(+) | intracellular | 1.1.1.122, 1.1.1.316 | PSTAB_1902 | -
MNXR31570_i: D-Glucuronolactone:NAD+ oxidoreductase | 3 H(+) + NADH(2-) + D-glucarate ⇌ D-glucurono-6,3-lactone + 2 H2O + NAD(+) | intracellular | 1.2.1.3 | PSTAB_1965 or PSTAB_3643 | -
MNXR5652_i: L-Gulono-1,4-lactone lactonohydrolase | H2O + L-gulono-1,4-lactone ⇌ H(+) + L-gulonate | intracellular | 3.1.1.17, 3.1.1.25 | PSTAB_1531 | -